# ABC transporters - Idiomarina sp. PL1-037
KEGG pathway idp02010
Organism: Idiomarina sp. PL1-037 (Prokaryotes > Bacteria > other Gammaproteobacteria > Idiomarina)
The steps and any description are KEGG's general ones. This genome's genes are matched to them by orthology.
Class: Environmental Information Processing > Membrane transport

The ATP-binding cassette (ABC) transporters form one of the largest known protein families, and are widespread in bacteria, archaea, and eukaryotes. They couple ATP hydrolysis to active transport of a wide variety of substrates such as ions, sugars, lipids, sterols, peptides, proteins, and drugs. The structure of a prokaryotic ABC transporter usually consists of three components; typically two integral membrane proteins each having six transmembrane segments, two peripheral proteins that bind and hydrolyze ATP, and a periplasmic (or lipoprotein) substrate-binding protein. Many of the genes for the three components form operons as in fact observed in many bacterial and archaeal genomes. On the other hand, in a typical eukaryotic ABC transporter, the membrane spanning protein and the ATP-binding protein are fused, forming a multi-domain protein with the membrane-spanning domain (MSD) and the nucleotide-binding domain (NBD).

Interactions and regulation (reference wiring, genes placed by orthology)
* Orthophosphate is linked to the complex of pstB + pstA + U0358_10715 [pstC] + U0358_10720 [pstS] (relation type not given).
* Sodium cation is linked to the complex of U0358_02520 [natA] + U0358_02525 [natB] (relation type not given).
* Fe3+ is linked to the complex of U0358_04580 [afuC] + U0358_04585 [afuB] + U0358_04590 [afuA] (relation type not given).
* Lipoprotein is linked to the complex of lolD + U0358_07990 [lolC_E_F]/U0358_08000 [lolC_E_F] (relation type not given).
* Lipopolysaccharide is linked to the complex of lptB + lptG + lptF (relation type not given).
* Heme is linked to the complex of ccmA/U0358_10515 [ccmA] + ccmB + U0358_04360 [ccmC] (relation type not given).
* Phospholipid is linked to the complex of U0358_02125 [mlaF]/U0358_08360 [mlaF] + mlaE/U0358_08355 [mlaE] + U0358_02140 [mlaC] + mlaD/U0358_08365 [mlaD] + U0358_02145 [mlaB] (relation type not given).

Genes
* U0358_04590: Fe(3+) ABC transporter substrate-binding protein [K02012]
* U0358_04585: iron ABC transporter permease [K02011]
* U0358_04580: ABC transporter ATP-binding protein [K02010; EC 7.2.2.7]
* U0358_02140: ABC transporter substrate-binding protein [K07323]
* mlaD (U0358_02135): (GenBank) outer membrane lipid asymmetry maintenance protein MlaD [K02067]
* U0358_08365: MlaD family protein [K02067]
* mlaE (U0358_02130): (GenBank) lipid asymmetry maintenance ABC transporter permease subunit MlaE [K02066]
* U0358_08355: ABC transporter permease [K02066]
* U0358_02145: STAS domain-containing protein [K07122]
* U0358_02125: ATP-binding cassette domain-containing protein [K02065]
* U0358_08360: ABC transporter ATP-binding protein [K02065]
* U0358_10720: phosphate ABC transporter substrate-binding protein [K02040]
* U0358_10715: ABC transporter permease subunit [K02037]
* pstA (U0358_10710): (GenBank) phosphate ABC transporter permease PstA [K02038]
* pstB (U0358_10705): (GenBank) phosphate ABC transporter ATP-binding protein PstB [K02036; EC 7.3.2.1]
* U0358_06200: ABC transporter substrate-binding protein [K19226]
* U0358_06195: ABC transporter permease [K19227]
* U0358_06190: ABC transporter permease subunit [K19228]
* U0358_06185: oligopeptide/dipeptide ABC transporter ATP-binding protein [K19229]
* U0358_06180: ATP-binding cassette domain-containing protein [K19230]
* U0358_02525: ABC transporter permease [K09696]
* U0358_02520: ATP-binding cassette domain-containing protein [K09697; EC 7.2.2.4]
* U0358_07990: lipoprotein-releasing ABC transporter permease subunit [K09808]
* U0358_08000: lipoprotein-releasing ABC transporter permease subunit [K09808]
* lolD (U0358_07995): (GenBank) lipoprotein-releasing ABC transporter ATP-binding protein LolD [K09810; EC 7.6.2.-]
* ccmD (U0358_04365): (GenBank) heme exporter protein CcmD [K02196]
* U0358_04360: heme ABC transporter permease [K02195]
* ccmB (U0358_04355): (GenBank) heme exporter protein CcmB [K02194]
* ccmA (U0358_04350): (GenBank) cytochrome c biogenesis heme-transporting ATPase CcmA [K02193; EC 7.6.2.5]
* U0358_10515: ATP-binding cassette domain-containing protein [K02193; EC 7.6.2.5]
* lptF (U0358_09985): (GenBank) LPS export ABC transporter permease LptF [K07091]
* lptG (U0358_09980): (GenBank) LPS export ABC transporter permease LptG [K11720]
* lptB (U0358_02095): (GenBank) LPS export ABC transporter ATP-binding protein [K06861; EC 7.5.2.5]
* ftsX (U0358_01290): (GenBank) permease-like cell division protein FtsX [K09811]
* ftsE (U0358_01285): (GenBank) cell division ATP-binding protein FtsE [K09812]
* msbA (U0358_07975): (GenBank) lipid A export permease/ATP-binding protein MsbA [K11085; EC 7.5.2.6]
* U0358_13055: ABC transporter ATP-binding protein [K18893]
* U0358_03215: type I secretion system permease/ATPase [K12541]
* U0358_11060: ATP-binding cassette domain-containing protein [K16012]
* U0358_11065: ATP-binding cassette domain-containing protein [K16013]
